# Cardiolipin Biosynthesis CL(a-13:0/19:0/i-20:0/24:0) (SMP0327925)

Organism: Mus musculus
Category: Metabolite Pathway / Metabolic

## Description
Cardiolipin (CL) is an important component of the inner mitochondrial membrane where it constitutes about 20% of the total lipid composition. It is essential for the optimal function of numerous enzymes that are involved in mitochondrial energy metabolism (Wikipedia). Cardiolipin biosynthesis occurs mainly in the mitochondria, but there also exists an alternative synthesis route for CDP-diacylglycerol that takes place in the endoplasmic reticulum. This second route may supplement this pathway. All membrane-localized enzymes are coloured dark green in the image. First, dihydroxyacetone phosphate (or glycerone phosphate) from glycolysis is used by the cytosolic enzyme glycerol-3-phosphate dehydrogenase [NAD(+)] to synthesize sn-glycerol 3-phosphate. Second, the mitochondrial outer membrane enzyme glycerol-3-phosphate acyltransferase esterifies an acyl-group to the sn-1 position of sn-glycerol 3-phosphate to form 1-acyl-sn-glycerol 3-phosphate (lysophosphatidic acid or LPA). Third, the enzyme 1-acyl-sn-glycerol-3-phosphate acyltransferase converts LPA into phosphatidic acid (PA or 1,2-diacyl-sn-glycerol 3-phosphate) by esterifying an acyl-group to the sn-2 position of the glycerol backbone. PA is then transferred to the inner mitochondrial membrane to continue cardiolipin synthesis. Fourth, magnesium-dependent phosphatidate cytidylyltransferase catalyzes the conversion of PA into CDP-diacylglycerol. Fifth, CDP-diacylglycerol--glycerol-3-phosphate 3-phosphatidyltransferase synthesizes phosphatidylglycerophosphate (PGP). Sixth, phosphatidylglycerophosphatase and protein-tyrosine phosphatase dephosphorylates PGP to form phosphatidylglycerol (PG). Last, cardiolipin synthase catalyzes the synthesis of cardiolipin by transferring a phosphatidyl group from a second CDP-diacylglycerol to PG. It requires a divalent metal cation cofactor.

## Reactions among these elements
1. Dihydroxyacetone phosphate + NADH => Glycerol 3-phosphate + NAD; catalysed by Glycerol-3-phosphate dehydrogenase [NAD(+)], cytoplasmic (Gpd1)
2. Anteisotridecanoyl-CoA + Glycerol 3-phosphate => Coenzyme A + LysoPA(a-13:0/0:0); catalysed by Glycerol-3-phosphate acyltransferase

## Proteins
Glycerol-3-phosphate dehydrogenase [NAD(+)], cytoplasmic (Gpd1, P13707); Glycerol-3-phosphate dehydrogenase [NAD(+)], cytoplasmic (Gpd1, Q5DTS5); 1-Acyl-sn-glycerol-3-phosphate acyltransferase epsilon (Agpat5, Q9D1E8); 1-acyl-sn-glycerol-3-phosphate acyltransferase epsilon (Agpat5, Q8CGN6); Phosphatidate cytidylyltransferase 2 (Cds2, Q99L43); Phosphatidate cytidylyltransferase 2 (Cds2, Q6NSU1); CDP-diacylglycerol--glycerol-3-phosphate 3-phosphatidyltransferase, mitochondrial (Pgs1, Q8BHF7); CDP-diacylglycerol--glycerol-3-phosphate 3-phosphatidyltransferase, mitochondrial (Pgs1, Q8R4R7); Phosphatidylglycerophosphatase and protein-tyrosine phosphatase 1 (Ptpmt1, Q66GT5); Phosphatidylglycerophosphatase and protein-tyrosine phosphatase 1 (Ptpmt1, Q9D622); Glycerol-3-phosphate acyltransferase; Cardiolipin synthase

## Genes in the diagram
Gpam, Crls1

## Metabolites
Anteisotridecanoyl-CoA; Coenzyme A; Cytidine monophosphate; Cytidine triphosphate; Dihydroxyacetone phosphate; Glycerol 3-phosphate; Hydrogen Ion; LysoPA(a-13:0/0:0); NAD; NADH; Nonadecanoyl-CoA; PG(16:0/16:0); Phosphate; Pyrophosphate; Water

## References
PMID 3027100, PMID 3755721, PMID 3015943, PMID 1721057, PMID 16682971, PMID 16141072